Pathway: DNA replication - Capnocytophaga sp. H2931
KEGG pathway capq03030
Organism: Capnocytophaga sp. H2931 (Prokaryotes > Bacteria > Bacteroidota > Capnocytophaga)
Projected from a reference pathway through KEGG orthologs, so not all of it need apply to this organism.
Class: Genetic Information Processing > Replication and repair

A complex network of interacting proteins and enzymes is required for DNA replication. Generally, DNA replication follows a multistep enzymatic pathway. At the DNA replication fork, a DNA helicase (DnaB or MCM complex) precedes the DNA synthetic machinery and unwinds the duplex parental DNA in cooperation with the SSB or RPA. On the leading strand, replication occurs continuously in a 5 to 3 direction, whereas on the lagging strand, DNA replication occurs discontinuously by synthesis and joining of short Okazaki fragments. In prokaryotes, the leading strand replication apparatus consists of a DNA polymerase (pol III core), a sliding clamp (beta), and a clamp loader (gamma delta complex). The DNA primase (DnaG) is needed to form RNA primers. Normally, during replication of the lagging-strand DNA template, an RNA primer is removed either by an RNase H or by the 5 to 3 exonuclease activity of DNA pol I, and the DNA ligase joins the Okazaki fragments. In eukaryotes, three DNA polymerases (alpha, delta, and epsilon) have been identified. DNA primase forms a permanent complex with DNA polymerase alpha. PCNA and RFC function as a clamp and a clamp loader. FEN 1 and RNase H1 remove the RNA from the Okazaki fragments and DNA ligase I joins the DNA.

## Genes
  CGC52_01965: DNA polymerase III subunit epsilon [K02342; EC 2.7.7.7]
  CGC52_00360: 3'-5' exonuclease [K02342; EC 2.7.7.7]
  CGC52_05225: exonuclease [K02342; EC 2.7.7.7]
  CGC52_09310: DNA polymerase III subunit alpha [K02337; EC 2.7.7.7]
  CGC52_00900: DNA polymerase III, subunit gamma and tau [K02343; EC 2.7.7.7]
  CGC52_07530: DNA polymerase III subunit delta' [K02341; EC 2.7.7.7]
  holA (CGC52_06745): DNA polymerase III subunit delta [K02340; EC 2.7.7.7]
  dnaN (CGC52_00770): DNA polymerase III subunit beta [K02338; EC 2.7.7.7]
  dnaB (CGC52_09630): replicative DNA helicase [K02314; EC 5.6.2.3]
  dnaG (CGC52_04090): DNA primase [K02316; EC 2.7.7.101]
  CGC52_07580: single-stranded DNA-binding protein [K03111]
  CGC52_03325: DUF3127 domain-containing protein [K03111]
  CGC52_10270: ribonuclease H [K03469; EC 3.1.26.4]
  CGC52_04730: ribonuclease HII [K03470; EC 3.1.26.4]
  CGC52_07750: DNA polymerase I [K02335; EC 2.7.7.7]
  CGC52_04010: DNA ligase (NAD(+)) LigA [K01972; EC 6.5.1.2]
